VcorneaeATCC50505 (maureencarey/paradigm): Transport, extracellular
Organism: an organism or community that the file does not name
56 reactions and 4 genes.
The model file names no subsystems; reactions are grouped by the subsystem or pathway that their identifiers have in BiGG, VMH, KEGG or MetaCyc, so a group may be only a fragment of its pathway.

1. Ergosterol reversible transport (ERGSTt)
   Ergosterol [extracellular space] => Ergosterol [cytosol]
   Genes: VICG_01163-t26_1-p1
   MetaNetX MNXR97950

2. Zymosterol reversible transport (ZYMSTt)
   Zymosterol [extracellular space] => Zymosterol [cytosol]
   Genes: VICG_01163-t26_1-p1
   MetaNetX MNXR105285

3. CAATPS
   ATP [cytosol] + 2 Calcium [cytosol] + H2O [cytosol] => ADP [cytosol] + 2 Calcium [extracellular space] + H+ [extracellular space] + Phosphate [cytosol]
   Genes: VICG_00715-t26_1-p1
   MetaNetX MNXR96438

4. Aminophospholipid translocase (pe1801829Z12Z), extracellular (PE1801829Z12Zt)
   ATP [cytosol] + H2O [cytosol] + Phosphatidylethanolamine (18:0/18:2(9Z,12Z)) [cytosol] => ADP [cytosol] + H+ [cytosol] + Phosphatidylethanolamine (18:0/18:2(9Z,12Z)) [extracellular space] + Phosphate [cytosol]
   Genes: VICG_00203-t26_1-p1
   MetaNetX MNXR102447

5. Aminophospholipid translocase (pe18111Z1829Z12Z), extracellular (PE18111Z1829Z12Zt)
   ATP [cytosol] + H2O [cytosol] + Phosphatidylethanolamine (18:1(11Z)/18:2(9Z,12Z)) [cytosol] => ADP [cytosol] + H+ [cytosol] + Phosphatidylethanolamine (18:1(11Z)/18:2(9Z,12Z)) [extracellular space] + Phosphate [cytosol]
   Genes: VICG_00203-t26_1-p1
   MetaNetX MNXR102452

6. Aminophospholipid translocase (pe18111Z1835Z9Z12Z), extracellular (PE18111Z1835Z9Z12Zt)
   ATP [cytosol] + H2O [cytosol] + Phosphatidylethanolamine (18:1(11Z)/18:3(5Z,9Z,12Z)) [cytosol] => ADP [cytosol] + H+ [cytosol] + Phosphatidylethanolamine (18:1(11Z)/18:3(5Z,9Z,12Z)) [extracellular space] + Phosphate [cytosol]
   Genes: VICG_00203-t26_1-p1
   MetaNetX MNXR102453

7. Aminophospholipid translocase (pe1819Z1819Z), extracellular (PE1819Z1819Zt)
   ATP [cytosol] + H2O [cytosol] + Phosphatidylethanolamine (18:1(9Z)/18:1(9Z)) [cytosol] => ADP [cytosol] + H+ [cytosol] + Phosphatidylethanolamine (18:1(9Z)/18:1(9Z)) [extracellular space] + Phosphate [cytosol]
   Genes: VICG_00203-t26_1-p1
   MetaNetX MNXR102455

8. Aminophospholipid translocase (pe1819Z1845Z9Z12Z15Z), extracellular (PE1819Z1845Z9Z12Z15Zt)
   ATP [cytosol] + H2O [cytosol] + Phosphatidylethanolamine (18:1(9Z)/18:4(5Z,9Z,12Z,15Z)) [cytosol] => ADP [cytosol] + H+ [cytosol] + Phosphatidylethanolamine (18:1(9Z)/18:4(5Z,9Z,12Z,15Z)) [extracellular space] + Phosphate [cytosol]
   Genes: VICG_00203-t26_1-p1
   MetaNetX MNXR102458

9. Aminophospholipid translocase (pgp18111Z160), extracellular (PGP18111Z160t)
   ATP [cytosol] + H2O [cytosol] + Phosphatidylglycerophosphate (1-(11Z)-octadecenoyl,2-hexadecanoyl, 18:1(11Z)/16:0) [cytosol] => ADP [cytosol] + H+ [cytosol] + Phosphatidylglycerophosphate (1-(11Z)-octadecenoyl,2-hexadecanoyl, 18:1(11Z)/16:0) [extracellular space] + Phosphate [cytosol]
   Genes: VICG_00203-t26_1-p1
   MetaNetX MNXR102556

10. Fecosterol reversible transport (FECOSTt)
   Fecosterol [extracellular space] => Fecosterol [cytosol]
   Genes: VICG_01163-t26_1-p1
   MetaNetX MNXR99529

11. Aminophospholipid translocase (pail1819Z160), extracellular (PAIL1819Z160t)
   ATP [cytosol] + H2O [cytosol] + 1-Phosphatidyl-D-myo-inositol (1-(9Z)-octadecenoyl,2-hexadecanoyl, 18:1(9Z)/16:0) [cytosol] => ADP [cytosol] + H+ [cytosol] + 1-Phosphatidyl-D-myo-inositol (1-(9Z)-octadecenoyl,2-hexadecanoyl, 18:1(9Z)/16:0) [extracellular space] + Phosphate [cytosol]
   Genes: VICG_00203-t26_1-p1
   MetaNetX MNXR102330

12. Aminophospholipid translocase (pe1801819Z), extracellular (PE1801819Zt)
   ATP [cytosol] + H2O [cytosol] + Phosphatidylethanolamine (18:0/18:1(9Z)) [cytosol] => ADP [cytosol] + H+ [cytosol] + Phosphatidylethanolamine (18:0/18:1(9Z)) [extracellular space] + Phosphate [cytosol]
   Genes: VICG_00203-t26_1-p1
   MetaNetX MNXR102446

13. Aminophospholipid translocase (pe1819Z1829Z12Z), extracellular (PE1819Z1829Z12Zt)
   ATP [cytosol] + H2O [cytosol] + Phosphatidylethanolamine (18:1(9Z)/18:2(9Z,12Z)) [cytosol] => ADP [cytosol] + H+ [cytosol] + Phosphatidylethanolamine (18:1(9Z)/18:2(9Z,12Z)) [extracellular space] + Phosphate [cytosol]
   Genes: VICG_00203-t26_1-p1
   MetaNetX MNXR102456

14. Aminophospholipid translocase (pg18111Z160), extracellular (PG18111Z160t)
   ATP [cytosol] + H2O [cytosol] + Phosphatidylglycerol (1-(11Z)-octadecenoyl,2-hexadecanoyl, 18:1(11Z)/16:0) [cytosol] => ADP [cytosol] + H+ [cytosol] + Phosphatidylglycerol (1-(11Z)-octadecenoyl,2-hexadecanoyl, 18:1(11Z)/16:0) [extracellular space] + Phosphate [cytosol]
   Genes: VICG_00203-t26_1-p1
   MetaNetX MNXR102522

15. Aminophospholipid translocase (pg1819Z160), extracellular (PG1819Z160t)
   ATP [cytosol] + H2O [cytosol] + Phosphatidylglycerol (1-(9Z)-octadecenoyl,2-hexadecanoyl, 18:1(9Z)/16:0) [cytosol] => ADP [cytosol] + H+ [cytosol] + Phosphatidylglycerol (1-(9Z)-octadecenoyl,2-hexadecanoyl, 18:1(9Z)/16:0) [extracellular space] + Phosphate [cytosol]
   Genes: VICG_00203-t26_1-p1
   MetaNetX MNXR102523

16. Aminophospholipid translocase (pgp1819Z160), extracellular (PGP1819Z160t)
   ATP [cytosol] + H2O [cytosol] + Phosphatidylglycerophosphate (1-(9Z)-octadecenoyl,2-hexadecanoyl, 18:1(9Z)/16:0) [cytosol] => ADP [cytosol] + H+ [cytosol] + Phosphatidylglycerophosphate (1-(9Z)-octadecenoyl,2-hexadecanoyl, 18:1(9Z)/16:0) [extracellular space] + Phosphate [cytosol]
   Genes: VICG_00203-t26_1-p1
   MetaNetX MNXR102557

17. Episterol reversible transport (EPISTt)
   Episterol [extracellular space] => Episterol [cytosol]
   Genes: VICG_01163-t26_1-p1
   MetaNetX MNXR97944

18. Sodium proton antiporter  HNA is 11 (NAt3_1)
   H+ [extracellular space] + Sodium [cytosol] => H+ [cytosol] + Sodium [extracellular space]
   Genes: VICG_00838-t26_1-p1
   Rhea 29420, 29419; MetaNetX MNXR101803

19. Aminophospholipid translocase (pe1801835Z9Z12Z), extracellular (PE1801835Z9Z12Zt)
   ATP [cytosol] + H2O [cytosol] + Phosphatidylethanolamine (18:0/18:3(5Z,9Z,12Z)) [cytosol] => ADP [cytosol] + H+ [cytosol] + Phosphatidylethanolamine (18:0/18:3(5Z,9Z,12Z)) [extracellular space] + Phosphate [cytosol]
   Genes: VICG_00203-t26_1-p1
   MetaNetX MNXR102448

20. Aminophospholipid translocase (pe1801845Z9Z12Z15Z), extracellular (PE1801845Z9Z12Z15Zt)
   ATP [cytosol] + H2O [cytosol] + Phosphatidylethanolamine (18:0/18:4(5Z,9Z,12Z,15Z)) [cytosol] => ADP [cytosol] + H+ [cytosol] + Phosphatidylethanolamine (18:0/18:4(5Z,9Z,12Z,15Z)) [extracellular space] + Phosphate [cytosol]
   Genes: VICG_00203-t26_1-p1
   MetaNetX MNXR102449

21. Aminophospholipid translocase (pe18111Z1819Z), extracellular (PE18111Z1819Zt)
   ATP [cytosol] + H2O [cytosol] + Phosphatidylethanolamine (18:1(11Z)/18:1(9Z)) [cytosol] => ADP [cytosol] + H+ [cytosol] + Phosphatidylethanolamine (18:1(11Z)/18:1(9Z)) [extracellular space] + Phosphate [cytosol]
   Genes: VICG_00203-t26_1-p1
   MetaNetX MNXR102451

22. Aminophospholipid translocase (pe18111Z1845Z9Z12Z15Z), extracellular (PE18111Z1845Z9Z12Z15Zt)
   ATP [cytosol] + H2O [cytosol] + Phosphatidylethanolamine (18:1(11Z)/18:4(5Z,9Z,12Z,15Z)) [cytosol] => ADP [cytosol] + H+ [cytosol] + Phosphatidylethanolamine (18:1(11Z)/18:4(5Z,9Z,12Z,15Z)) [extracellular space] + Phosphate [cytosol]
   Genes: VICG_00203-t26_1-p1
   MetaNetX MNXR102454

23. Aminophospholipid translocase (pe1829Z12Z1835Z9Z12Z), extracellular (PE1829Z12Z1835Z9Z12Zt)
   ATP [cytosol] + H2O [cytosol] + Phosphatidylethanolamine (18:2(9Z,12Z)/18:3(5Z,9Z,12Z)) [cytosol] => ADP [cytosol] + H+ [cytosol] + Phosphatidylethanolamine (18:2(9Z,12Z)/18:3(5Z,9Z,12Z)) [extracellular space] + Phosphate [cytosol]
   Genes: VICG_00203-t26_1-p1
   MetaNetX MNXR102460

24. Lanosterol reversible transport (LANOSTt)
   Lanosterol [extracellular space] => Lanosterol [cytosol]
   Genes: VICG_01163-t26_1-p1
   MetaNetX MNXR101014

25. Aminophospholipid translocase (pail18111Z160), extracellular (PAIL18111Z160t)
   ATP [cytosol] + H2O [cytosol] + 1-Phosphatidyl-D-myo-inositol (1-(11Z)-octadecenoyl,2-hexadecanoyl, 18:1(11Z)/16:0) [cytosol] => ADP [cytosol] + H+ [cytosol] + 1-Phosphatidyl-D-myo-inositol (1-(11Z)-octadecenoyl,2-hexadecanoyl, 18:1(11Z)/16:0) [extracellular space] + Phosphate [cytosol]
   Genes: VICG_00203-t26_1-p1
   MetaNetX MNXR102329

26. Aminophospholipid translocase (pe1819Z1835Z9Z12Z), extracellular (PE1819Z1835Z9Z12Zt)
   ATP [cytosol] + H2O [cytosol] + Phosphatidylethanolamine (18:1(9Z)/18:3(5Z,9Z,12Z)) [cytosol] => ADP [cytosol] + H+ [cytosol] + Phosphatidylethanolamine (18:1(9Z)/18:3(5Z,9Z,12Z)) [extracellular space] + Phosphate [cytosol]
   Genes: VICG_00203-t26_1-p1
   MetaNetX MNXR102457

27. H2O transport via diffusion (H2Ot)
   H2O [extracellular space] => H2O [cytosol]
   Rhea 29670, 29668; MetaNetX MNXR98641

28. Heme Transport by ABCg2 (PHEMEABCte)
   ATP [cytosol] + H2O [cytosol] + Protoheme C34H30FeN4O4 [cytosol] => ADP [cytosol] + H+ [cytosol] + Protoheme C34H30FeN4O4 [extracellular space] + Phosphate [cytosol]

29. L-glutamate secretion via secretory vesicle (ATP driven) (GLUVESSEC), EC 3.6.3.21
   ATP [cytosol] + L-Glutamate [cytosol] + H2O [cytosol] => ADP [cytosol] + L-Glutamate [extracellular space] + H+ [cytosol] + Phosphate [cytosol]
   Rhea 29035, 29037; MetaNetX MNXR100297

30. Zinc (Zn2+)-Iron (Fe2+) Permease (Zip), Tcdb:2.A.55.2.3 (r2073_1)
   H+ [extracellular space] + Zinc [extracellular space] => H+ [cytosol] + Zinc [cytosol]

31. Uptake of uptake of Hexadecanoate by the enterocytes by the enterocytes (TTDCAFATPc)
   ATP [cytosol] + Coenzyme A [cytosol] + Tetradecanoate (n-C14:0) [extracellular space] => AMP [cytosol] + Diphosphate [cytosol] + Tetradecanoyl-CoA (n-C14:0CoA) [cytosol]
   MetaNetX MNXR104970

32. ATPase  cytosolic (ATPS), EC 3.6.4.11, 3.6.3.27, 3.6.4.2, 3.6.3.15, 3.6.4.4, 3.6.3.12, 3.6.3.20, 3.6.4.9, 3.6.3.25, 3.6.3.28, 3.6.3.22, 3.6.3.5, 3.6.3.37, 3.6.3.50, 3.6.3.51, 3.6.3.6, 3.6.3.7, 3.6.4.12, 3.6.3.46, 3.6.4.3, 3.6.4.6, 3.6.3.1, 3.6.3.9, 3.6.3.19, 3.6.3.39, 3.6.3.54, 3.6.4.10, 3.6.1.3, 3.6.4.8, 3.6.3.38, 3.6.3.26, 3.6.3.3, 3.6.3.2, 3.6.3.23, 3.6.3.21, 3.6.3.29, 3.6.3.42, 3.6.3.17, 3.6.3.40, 3.6.3.32, 3.6.3.43, 3.6.3.47, 3.6.3.30, 3.6.3.31, 3.6.3.44, 3.6.3.4, 3.6.1.8, 3.6.3.48, 3.6.3.53, 3.6.4.1, 3.6.3.8, 3.6.4.5, 3.6.3.18, 3.6.3.24, 3.6.1.5, 3.6.3.36, 3.6.3.14, 3.6.3.34, 3.6.3.41, 3.6.3.35, 3.6.4.7, 3.6.3.33, 3.6.3.52, 3.6.4.13, 3.6.3.10, 3.6.3.11, 3.6.3.16, 3.6.1.15, 3.6.3.49
   ATP [cytosol] + H2O [cytosol] => ADP [cytosol] + H+ [extracellular space] + Phosphate [cytosol]
   Rhea 13065, 13066; KEGG R00086; MetaNetX MNXR96131

33. Ferrous iron uptake (GTP-dependent), plasma membrane (FE2GTPabc)
   Fe2+ [extracellular space] + GTP [cytosol] + H2O [cytosol] => Fe2+ [cytosol] + GDP [cytosol] + H+ [cytosol] + Phosphate [cytosol]
   MetaNetX MNXR99502

34. Active transport (r1162)
   ATP [cytosol] + H2O [cytosol] + Sulfate [cytosol] => ADP [cytosol] + H+ [cytosol] + Phosphate [cytosol] + Sulfate [extracellular space]
   Rhea 10194, 10193; MetaNetX MNXR105437

35. Uptake of Hexadecanoate by the enterocytes (PALFATPtc), EC 6.2.1.3
   ATP [cytosol] + Coenzyme A [cytosol] + Hexadecanoate (n-C16:0) [extracellular space] => AMP [cytosol] + Palmitoyl-CoA (n-C16:0CoA) [cytosol] + Diphosphate [cytosol]
   MetaNetX MNXR102341

36. ATP-binding Cassette (ABC) TCDB:3.A.1.208.15 (r1530)
   ATP [cytosol] + Reduced glutathione [cytosol] + H2O [cytosol] => ADP [cytosol] + Reduced glutathione [extracellular space] + H+ [cytosol] + Phosphate [cytosol]
   Rhea 29793, 29787; MetaNetX MNXR100447

37. L-valine transport via diffusion (extracellular to cytosol) (VALtec)
   L-Valine [extracellular space] => L-Valine [cytosol]
   Rhea 29704, 29705; MetaNetX MNXR105190

38. Maltose transport (uniport) (MALTt1r)
   Maltose [extracellular space] <=> Maltose [cytosol]
   Rhea 33173, 33174; MetaNetX MNXR101364

39. Transport of L-Cysteine into the cell coupled with co-transport with Sodium and counter transport with proton by SNAT5 transporter. (CYSSNAT5tc)
   L-Cysteine [extracellular space] + H+ [cytosol] + Sodium [extracellular space] => L-Cysteine [cytosol] + H+ [extracellular space] + Sodium [cytosol]
   MetaNetX MNXR97010

40. L-methionine transport via diffusion (extracellular to cytosol) (METtec)
   L-Methionine [extracellular space] => L-Methionine [cytosol]
   MetaNetX MNXR101493

41. ARGtiDF (ARGt5r)
   L-Arginine [extracellular space] => L-Arginine [cytosol]
   Rhea 32146, 32145; MetaNetX MNXR95951

42. Transport of L-Histidine with Symport of Sodium And Antiport of Proton by Snat5 Transporter (HISSNAT5tc)
   H+ [cytosol] + L-Histidine [extracellular space] + Sodium [extracellular space] => H+ [extracellular space] + L-Histidine [cytosol] + Sodium [cytosol]

43. L-leucine transport via diffusion (LEUtec)
   L-Leucine [extracellular space] => L-Leucine [cytosol]
   MetaNetX MNXR101057

44. Oxidized glutathione irreversible uniport (GTHOXti)
   Oxidized glutathione [extracellular space] => Oxidized glutathione [cytosol]
   MetaNetX MNXR100443

45. PAP reversible uniport (PAPt)
   Adenosine 3',5'-bisphosphate [extracellular space] <=> Adenosine 3',5'-bisphosphate [cytosol]
   MetaNetX MNXR102382

46. Hydrogen peroxide transport via diffusion (H2O2t)
   Hydrogen peroxide [extracellular space] <=> Hydrogen peroxide [cytosol]
   MetaNetX MNXR98640

47. Glutamine transport (Na, H coupled) (GLNtN1)
   L-Glutamine [extracellular space] + H+ [cytosol] + 2 Sodium [extracellular space] => L-Glutamine [cytosol] + H+ [extracellular space] + 2 Sodium [cytosol]
   MetaNetX MNXR100263

48. Transport of Proline via Pat4 (PROPAT4te)
   L-Proline [extracellular space] => L-Proline [cytosol]

49. Glucose transport  uniport (GLCt1)
   D-Glucose [extracellular space] <=> D-Glucose [cytosol]
   MetaNetX MNXR100188

50. LYStiDF (LYSt5r)
   L-Lysine [extracellular space] => L-Lysine [cytosol]
   MetaNetX MNXR101269

51. L-glutamine transport via diffusion (GLNt)
   L-Glutamine [extracellular space] => L-Glutamine [cytosol]
   MetaNetX MNXR100259

52. Folate Transport via Anion Antiport (FOLt2_1)
   Folate [extracellular space] + H2O [cytosol] => Folate [cytosol] + H2O [extracellular space]

53. D-ribose transport via diffusion (RIBt)
   D-Ribose [extracellular space] => D-Ribose [cytosol]
   MetaNetX MNXR104036

54. Major Facilitator(MFS) TCDB:2.A.1.44.1 (r2534)
   L-Threonine [extracellular space] => L-Threonine [cytosol]
   Rhea 35021, 35020; MetaNetX MNXR104852

55. Bile Acid Transport by ABCa8 (TCHOLABCtc)
   ATP [cytosol] + H2O [cytosol] + Taurocholic acid [extracellular space] => ADP [cytosol] + H+ [cytosol] + Phosphate [cytosol] + Taurocholic acid [cytosol]

56. ABC bile acid transporter (TCHOLAt3)
   ATP [cytosol] + H2O [cytosol] + Taurocholic acid [cytosol] => ADP [cytosol] + H+ [cytosol] + Phosphate [cytosol] + Taurocholic acid [extracellular space]
   Rhea 50055, 50054; MetaNetX MNXR104744

Genes: VICG_01163-t26_1-p1, VICG_00715-t26_1-p1, VICG_00203-t26_1-p1, VICG_00838-t26_1-p1